One subsystem of blankName (saracardoso/Metabolic_Models), a genome-scale metabolic model of Homo sapiens: 59 reactions and 13 genes.

- docosanoyl-CoA + FAD => (2E)-docosenoyl-CoA + FADH2 in the mitochondria. MAR03107 (EC 1.3.8.7, 1.3.8.8, 1.3.8.9, 1.3.99.-), encoded by ACADVL or ACADL or ACADM or ACAD9.
- (2E)-docosenoyl-CoA + H2O => 3-hydroxydocosanoyl-CoA in the mitochondria. MAR03108 (EC 4.2.1.17), encoded by HADHA and EHHADH and ECHS1.
- 3-hydroxydocosanoyl-CoA + NAD+ => 3-oxodocosanoyl-CoA + H+ + NADH in the mitochondria. MAR03109 (EC 1.1.1.35, 1.1.1.211), encoded by HSD17B10 and HADHA and HADH.
- 3-oxodocosanoyl-CoA + CoA => acetyl-CoA + eicosanoyl-CoA in the mitochondria. MAR03110 (EC 2.3.1.16, 1.1.1.211), encoded by HADHA and HADHB and ACAA2.
- eicosanoyl-CoA + FAD => (2E)-eicosenoyl-CoA + FADH2 in the mitochondria. MAR03111 (EC 1.3.8.7, 1.3.8.8, 1.3.8.9, 1.3.99.-), encoded by ACADVL or ACADL or ACADM or ACAD9.
- (2E)-eicosenoyl-CoA + H2O => 3-hydroxyeicosanoyl-CoA in the mitochondria. MAR03112 (EC 4.2.1.17), encoded by HADHA and EHHADH and ECHS1.
- 3-hydroxyeicosanoyl-CoA + NAD+ => 3-oxoeicosanoyl-CoA + H+ + NADH in the mitochondria. MAR03113 (EC 1.1.1.35, 1.1.1.211), encoded by HSD17B10 and HADHA and HADH.
- 3-oxoeicosanoyl-CoA + CoA => acetyl-CoA + stearoyl-CoA in the mitochondria. MAR03114 (EC 2.3.1.16, 1.1.1.211), encoded by HADHA and HADHB and ACAA2.
- FAD + stearoyl-CoA => (2E)-octadecenoyl-CoA + FADH2 in the mitochondria. MAR03115 (EC 1.3.8.7, 1.3.8.8, 1.3.8.9, 1.3.99.-), encoded by ACADVL or ACADL or ACADM or ACAD9.
- (2E)-octadecenoyl-CoA + H2O => 3-hydroxyoctadecanoyl-CoA in the mitochondria. MAR03116 (EC 4.2.1.17), encoded by HADHA and EHHADH and ECHS1.
- 3-hydroxyoctadecanoyl-CoA + NAD+ => 3-oxooctadecanoyl-CoA + H+ + NADH in the mitochondria. MAR03117 (EC 1.1.1.35, 1.1.1.211), encoded by HSD17B10 and HADHA and HADH.
- 3-oxooctadecanoyl-CoA + CoA => acetyl-CoA + palmitoyl-CoA in the mitochondria. MAR03118 (EC 2.3.1.16, 1.1.1.211), encoded by HADHA and HADHB and ACAA2.
- FAD + palmitoyl-CoA => (2E)-hexadecenoyl-CoA + FADH2 in the mitochondria. MAR03121 (EC 1.3.8.7, 1.3.8.8, 1.3.8.9, 1.3.99.-), encoded by ACADVL or ACADL or ACADM or ACAD9. PMID 13295225, 1540149. Closed in the default model.
- (2E)-hexadecenoyl-CoA + H2O => (S)-3-hydroxyhexadecanoyl-CoA in the mitochondria. MAR03122 (EC 4.2.1.17), encoded by HADHA and EHHADH and ECHS1. PMID 8012501, 8188243, 1550553.
- (S)-3-hydroxyhexadecanoyl-CoA + NAD+ => 3-oxopalmitoyl-CoA + H+ + NADH in the mitochondria. MAR03123 (EC 1.1.1.35, 1.1.1.211), encoded by HSD17B10 and HADHA and HADH. PMID 10231530, 10329704, 1550553, 1651711, 7150615, 8188243, 8687463, 9553139.
- 3-oxopalmitoyl-CoA + CoA => acetyl-CoA + myristoyl-CoA in the mitochondria. MAR03125 (EC 2.3.1.16, 1.1.1.211), encoded by HADHA and HADHB and ACAA2. PMID 10706581, 1121274, 1679347, 3194209, 6378901, 8241273.
- FAD + myristoyl-CoA => (2E)-tetradecenoyl-CoA + FADH2 in the mitochondria. MAR03128 (EC 1.3.8.7, 1.3.8.8, 1.3.8.9, 1.3.99.-), encoded by ACADVL or ACADL or ACADM or ACAD9. PMID 13295225, 1540149. Closed in the default model.
- (2E)-tetradecenoyl-CoA + H2O => (S)-3-hydroxytetradecanoyl-CoA in the mitochondria. MAR03129 (EC 4.2.1.17), encoded by HADHA and EHHADH and ECHS1. PMID 8012501, 8188243, 1550553.
- (S)-3-hydroxytetradecanoyl-CoA + NAD+ => 3-oxotetradecanoyl-CoA + H+ + NADH in the mitochondria. MAR03130 (EC 1.1.1.35, 1.1.1.211), encoded by HSD17B10 and HADHA and HADH. PMID 10231530, 10329704, 1550553, 1651711, 7150615, 8188243, 8687463, 9553139, 1550553.
- 3-oxotetradecanoyl-CoA + CoA => acetyl-CoA + lauroyl-CoA in the mitochondria. MAR03132 (EC 2.3.1.16, 1.1.1.211), encoded by HADHA and HADHB and ACAA2. PMID 1121274, 1679347, 3194209, 6378901, 8241273, 1550553.
- FAD + lauroyl-CoA => (2E)-dodecenoyl-CoA + FADH2 in the mitochondria. MAR03135 (EC 1.3.8.7, 1.3.8.8, 1.3.8.9, 1.3.99.-), encoded by ACADVL or ACADL or ACADM or ACAD9. PMID 13295225, 1540149. Closed in the default model.
- (2E)-dodecenoyl-CoA + H2O => (S)-3-hydroxydodecanoyl-CoA in the mitochondria. MAR03136 (EC 4.2.1.17), encoded by HADHA and EHHADH and ECHS1. PMID 8012501, 8188243, 13295248.
- (S)-3-hydroxydodecanoyl-CoA + NAD+ => 3-oxododecanoyl-CoA + H+ + NADH in the mitochondria. MAR03137 (EC 1.1.1.35, 1.1.1.211), encoded by HSD17B10 and HADHA and HADH. PMID 10231530, 10329704, 1550553, 1651711, 7150615, 8188243, 8687463, 9553139, 8687463.
- 3-oxododecanoyl-CoA + CoA => acetyl-CoA + decanoyl-CoA in the mitochondria. MAR03139 (EC 2.3.1.16, 1.1.1.211), encoded by HADHA and HADHB and ACAA2. PMID 1121274, 1679347, 3194209, 6378901, 8241273, 1550553.
- decanoyl-CoA + FAD => (2E)-decenoyl-CoA + FADH2 in the mitochondria. MAR03142 (EC 1.3.8.7, 1.3.99.-), encoded by ACADM or ACAD9. PMID 13295225, 3597357.
- (2E)-decenoyl-CoA + H2O => (S)-hydroxydecanoyl-CoA in the mitochondria. MAR03143 (EC 4.2.1.17), encoded by HADHA and EHHADH and ECHS1. PMID 8012501, 8188243, 13295248.
- (S)-hydroxydecanoyl-CoA + NAD+ => 3-oxodecanoyl-CoA + H+ + NADH in the mitochondria. MAR03144 (EC 1.1.1.35, 1.1.1.211), encoded by HSD17B10 and HADHA and HADH. PMID 10231530, 10329704, 1550553, 1651711, 7150615, 8188243, 8687463, 9553139, 8687463.
- 3-oxodecanoyl-CoA + CoA => acetyl-CoA + octanoyl-CoA in the mitochondria. MAR03146 (EC 2.3.1.16, 1.1.1.211), encoded by HADHA and HADHB and ACAA2. PMID 1121274, 1679347, 3194209, 6378901, 8241273, 1550553.
- FAD + octanoyl-CoA => (2E)-octenoyl-CoA + FADH2 in the mitochondria. MAR03149 (EC 1.3.8.7, 1.3.99.-), encoded by ACADM or ACAD9. PMID 13295225, 3597357.
- (2E)-octenoyl-CoA + H2O => (S)-hydroxyoctanoyl-CoA in the mitochondria. MAR03150 (EC 4.2.1.17), encoded by HADHA and EHHADH and ECHS1. PMID 8012501, 8188243, 13295248.
- (S)-hydroxyoctanoyl-CoA + NAD+ => 3-oxooctanoyl-CoA + H+ + NADH in the mitochondria. MAR03151 (EC 1.1.1.35, 1.1.1.211), encoded by HSD17B10 and HADHA and HADH. PMID 10231530, 10329704, 1550553, 1651711, 7150615, 8188243, 8687463, 9553139, 8687463.
- 3-oxooctanoyl-CoA + CoA => acetyl-CoA + hexanoyl-CoA in the mitochondria. MAR03153 (EC 2.3.1.16, 1.1.1.211), encoded by HADHA and HADHB and ACAA2. PMID 1121274, 1679347, 3194209, 6378901, 8241273, 1550553.
- FAD + hexanoyl-CoA => (2E)-hexenoyl-CoA + FADH2 in the mitochondria. MAR03156 (EC 1.3.8.5), encoded by ACADSB. PMID 13295225, 3597357.
- (2E)-hexenoyl-CoA + H2O => (S)-hydroxyhexanoyl-CoA in the mitochondria. MAR03157 (EC 4.2.1.17), encoded by HADHA and EHHADH and ECHS1. PMID 8012501, 8188243, 13295248.
- (S)-hydroxyhexanoyl-CoA + NAD+ => 3-oxohexanoyl-CoA + H+ + NADH in the mitochondria. MAR03158 (EC 1.1.1.35, 1.1.1.211), encoded by HSD17B10 and HADHA and HADH. PMID 10231530, 10329704, 1550553, 1651711, 7150615, 8188243, 8687463, 9553139, 8687463.
- 3-oxohexanoyl-CoA + CoA => acetyl-CoA + butyryl-CoA in the mitochondria. MAR03160 (EC 2.3.1.16, 1.1.1.211), encoded by HADHA and HADHB and ACAA2. PMID 10806397, 1121274, 1679347, 1735445, 1979337, 2048733, 3194209, 6378901, 8241273, 1550553.
- (9E)-tetradecenoyl-CoA + 6 CoA + 5 FAD + 6 H2O + 6 NAD+ => 7 acetyl-CoA + 5 FADH2 + 6 H+ + 6 NADH in the mitochondria. MAR03398 (EC 4.2.1.17, 1.1.1.35, 1.1.1.211, 1.3.8.7, 1.3.8.8, 1.3.8.9, 2.3.1.16), encoded by ACAA1 or HSD17B10 or ACADVL or HADHA or ACADL or ACADM or ECHS1 or HADHB or HADH or ACAA2 or ACAD9. Closed in the default model.
- (13Z)-octadecenoyl-CoA + 8 CoA + 7 FAD + 8 H2O + 8 NAD+ => 9 acetyl-CoA + 7 FADH2 + 8 H+ + 8 NADH in the mitochondria. MAR03406 (EC 4.2.1.17, 1.1.1.35, 1.1.1.211, 1.3.8.7, 1.3.8.8, 1.3.8.9, 2.3.1.16), encoded by ACAA1 or HSD17B10 or ACADVL or HADHA or ACADL or ACADM or ECHS1 or HADHB or HADH or ACAA2 or ACAD9. Closed in the default model.
- (9E)-octadecenoyl-CoA + 8 CoA + 7 FAD + 8 H2O + 8 NAD+ => 9 acetyl-CoA + 7 FADH2 + 8 H+ + 8 NADH in the mitochondria. MAR03407 (EC 4.2.1.17, 1.1.1.35, 1.1.1.211, 1.3.8.7, 1.3.8.8, 1.3.8.9, 2.3.1.16), encoded by ACAA1 or HSD17B10 or ACADVL or HADHA or ACADL or ACADM or ECHS1 or HADHB or HADH or ACAA2 or ACAD9. Closed in the default model.
- (7Z)-octadecenoyl-CoA + 8 CoA + 7 FAD + 8 H2O + 8 NAD+ => 9 acetyl-CoA + 7 FADH2 + 8 H+ + 8 NADH in the mitochondria. MAR03408 (EC 4.2.1.17, 1.1.1.35, 1.1.1.211, 1.3.8.7, 1.3.8.8, 1.3.8.9, 2.3.1.16), encoded by ACAA1 or HSD17B10 or ACADVL or HADHA or ACADL or ACADM or ECHS1 or HADHB or HADH or ACAA2 or ACAD9. Closed in the default model.
- (6Z,9Z)-octadecadienoyl-CoA + 8 CoA + 6 FAD + 8 H2O + 8 NAD+ => 9 acetyl-CoA + 6 FADH2 + 8 H+ + 8 NADH in the mitochondria. MAR03409 (EC 4.2.1.17, 1.1.1.35, 1.1.1.211, 1.3.8.7, 1.3.8.8, 1.3.8.9, 2.3.1.16), encoded by ACAA1 or HSD17B10 or ACADVL or HADHA or ACADL or ACADM or ECHS1 or HADHB or HADH or ACAA2 or ACAD9. Closed in the default model.
- 9-eicosenoyl-CoA + 9 CoA + 8 FAD + 9 H2O + 9 NAD+ => 10 acetyl-CoA + 8 FADH2 + 9 H+ + 9 NADH in the mitochondria. MAR03411 (EC 4.2.1.17, 1.1.1.35, 1.1.1.211, 1.3.8.7, 1.3.8.8, 1.3.8.9, 2.3.1.16), encoded by ACAA1 or HSD17B10 or ACADVL or HADHA or ACADL or ACADM or ECHS1 or HADHB or HADH or ACAA2 or ACAD9. Closed in the default model.
- (8Z,11Z)-eicosadienoyl-CoA + 9 CoA + 7 FAD + 9 H2O + 9 NAD+ => 10 acetyl-CoA + 7 FADH2 + 9 H+ + 9 NADH in the mitochondria. MAR03413 (EC 4.2.1.17, 1.1.1.35, 1.1.1.211, 1.3.8.7, 1.3.8.8, 1.3.8.9, 2.3.1.16), encoded by ACAA1 or HSD17B10 or ACADVL or HADHA or ACADL or ACADM or ECHS1 or HADHB or HADH or ACAA2 or ACAD9. Closed in the default model.
- (5Z,8Z,11Z)-eicosatrienoyl-CoA + 9 CoA + 6 FAD + 9 H2O + 9 NAD+ => 10 acetyl-CoA + 6 FADH2 + 9 H+ + 9 NADH in the mitochondria. MAR03414 (EC 4.2.1.17, 1.1.1.35, 1.1.1.211, 1.3.8.7, 1.3.8.8, 1.3.8.9, 2.3.1.16), encoded by ACAA1 or HSD17B10 or ACADVL or HADHA or ACADL or ACADM or ECHS1 or HADHB or HADH or ACAA2 or ACAD9. Closed in the default model.
- (11Z)-docosenoyl-CoA + 10 CoA + 9 FAD + 10 H2O + 10 NAD+ => 11 acetyl-CoA + 9 FADH2 + 10 H+ + 10 NADH in the mitochondria. MAR03416 (EC 4.2.1.17, 1.1.1.35, 1.1.1.211, 1.3.8.7, 1.3.8.8, 1.3.8.9, 2.3.1.16), encoded by ACAA1 or HSD17B10 or ACADVL or HADHA or ACADL or ACADM or ECHS1 or HADHB or HADH or ACAA2 or ACAD9. Closed in the default model.
- (7Z,10Z,13Z,16Z)-docosatetraenoyl-CoA + 10 CoA + 6 FAD + 10 H2O + 10 NAD+ => 11 acetyl-CoA + 6 FADH2 + 10 H+ + 10 NADH in the mitochondria. MAR03421 (EC 4.2.1.17, 1.1.1.35, 1.1.1.211, 1.3.8.7, 1.3.8.8, 1.3.8.9, 2.3.1.16), encoded by ACAA1 or HSD17B10 or ACADVL or HADHA or ACADL or ACADM or ECHS1 or HADHB or HADH or ACAA2 or ACAD9. Closed in the default model.
- (4Z,7Z,10Z,13Z,16Z)-docosapentaenoyl-CoA + 10 CoA + 5 FAD + 10 H2O + 10 NAD+ => 11 acetyl-CoA + 5 FADH2 + 10 H+ + 10 NADH in the mitochondria. MAR03422 (EC 4.2.1.17, 1.1.1.35, 1.1.1.211, 1.3.8.7, 1.3.8.8, 1.3.8.9, 2.3.1.16), encoded by ACAA1 or HSD17B10 or ACADVL or HADHA or ACADL or ACADM or ECHS1 or HADHB or HADH or ACAA2 or ACAD9. Closed in the default model.
- (11Z,14Z)-eicosadienoyl-CoA + 9 CoA + 7 FAD + 9 H2O + 9 NAD+ => 10 acetyl-CoA + 7 FADH2 + 9 H+ + 9 NADH in the mitochondria. MAR03423 (EC 4.2.1.17, 1.1.1.35, 1.1.1.211, 1.3.8.7, 1.3.8.8, 1.3.8.9, 2.3.1.16), encoded by ACAA1 or HSD17B10 or ACADVL or HADHA or ACADL or ACADM or ECHS1 or HADHB or HADH or ACAA2 or ACAD9. Closed in the default model.
- (13Z,16Z)-docosadienoyl-CoA + 10 CoA + 8 FAD + 10 H2O + 10 NAD+ => 11 acetyl-CoA + 8 FADH2 + 10 H+ + 10 NADH in the mitochondria. MAR03424 (EC 4.2.1.17, 1.1.1.35, 1.1.1.211, 1.3.8.7, 1.3.8.8, 1.3.8.9, 2.3.1.16), encoded by ACAA1 or HSD17B10 or ACADVL or HADHA or ACADL or ACADM or ECHS1 or HADHB or HADH or ACAA2 or ACAD9. Closed in the default model.
- 10,13,16-docosatrienoyl-CoA + 10 CoA + 7 FAD + 10 H2O + 10 NAD+ => 11 acetyl-CoA + 7 FADH2 + 10 H+ + 10 NADH in the mitochondria. MAR03425 (EC 4.2.1.17, 1.1.1.35, 1.1.1.211, 1.3.8.7, 1.3.8.8, 1.3.8.9, 2.3.1.16), encoded by ACAA1 or HSD17B10 or ACADVL or HADHA or ACADL or ACADM or ECHS1 or HADHB or HADH or ACAA2 or ACAD9. Closed in the default model.
- 8 CoA + 5 FAD + 8 H2O + linolenoyl-CoA + 8 NAD+ => 9 acetyl-CoA + 5 FADH2 + 8 H+ + 8 NADH in the mitochondria. MAR03426 (EC 4.2.1.17, 1.1.1.35, 1.1.1.211, 1.3.8.7, 1.3.8.8, 1.3.8.9, 2.3.1.16), encoded by ACAA1 or HSD17B10 or ACADVL or HADHA or ACADL or ACADM or ECHS1 or HADHB or HADH or ACAA2 or ACAD9. Closed in the default model.
- (6Z,9Z,12Z,15Z)-octadecatetraenoyl-CoA + 8 CoA + 4 FAD + 8 H2O + 8 NAD+ => 9 acetyl-CoA + 4 FADH2 + 8 H+ + 8 NADH in the mitochondria. MAR09719 (EC 4.2.1.17, 1.1.1.35, 1.1.1.211, 1.3.8.7, 1.3.8.8, 1.3.8.9, 2.3.1.16), encoded by ACAA1 or HSD17B10 or ACADVL or HADHA or ACADL or ACADM or ECHS1 or HADHB or HADH or ACAA2 or ACAD9. Closed in the default model.
- (8Z,11Z,14Z,17Z)-eicosatetraenoyl-CoA + 9 CoA + 5 FAD + 9 H2O + 9 NAD+ => 10 acetyl-CoA + 5 FADH2 + 9 H+ + 9 NADH in the mitochondria. MAR03427 (EC 4.2.1.17, 1.1.1.35, 1.1.1.211, 1.3.8.7, 1.3.8.8, 1.3.8.9, 2.3.1.16), encoded by ACAA1 or HSD17B10 or ACADVL or HADHA or ACADL or ACADM or ECHS1 or HADHB or HADH or ACAA2 or ACAD9. Closed in the default model.
- (5Z,8Z,11Z,14Z,17Z)-eicosapentaenoyl-CoA + 9 CoA + 4 FAD + 9 H2O + 9 NAD+ => 10 acetyl-CoA + 4 FADH2 + 9 H+ + 9 NADH in the mitochondria. MAR03428 (EC 4.2.1.17, 1.1.1.35, 1.1.1.211, 1.3.8.7, 1.3.8.8, 1.3.8.9, 2.3.1.16), encoded by ACAA1 or HSD17B10 or ACADVL or HADHA or ACADL or ACADM or ECHS1 or HADHB or HADH or ACAA2 or ACAD9. Closed in the default model.
- (7Z,10Z,13Z,16Z,19Z)-docosapentaenoyl-CoA + 10 CoA + 5 FAD + 10 H2O + 10 NAD+ => 11 acetyl-CoA + 5 FADH2 + 10 H+ + 10 NADH in the mitochondria. MAR03429 (EC 4.2.1.17, 1.1.1.35, 1.1.1.211, 1.3.8.7, 1.3.8.8, 1.3.8.9, 2.3.1.16), encoded by ACAA1 or HSD17B10 or ACADVL or HADHA or ACADL or ACADM or ECHS1 or HADHB or HADH or ACAA2 or ACAD9. Closed in the default model.
- (4Z,7Z,10Z,13Z,16Z,19Z)-docosahexaenoyl-CoA + 10 CoA + 4 FAD + 10 H2O + 10 NAD+ => 11 acetyl-CoA + 4 FADH2 + 10 H+ + 10 NADH in the mitochondria. MAR03430 (EC 4.2.1.17, 1.1.1.35, 1.1.1.211, 1.3.8.7, 1.3.8.8, 1.3.8.9, 2.3.1.16), encoded by ACAA1 or HSD17B10 or ACADVL or HADHA or ACADL or ACADM or ECHS1 or HADHB or HADH or ACAA2 or ACAD9. Closed in the default model.
- (11Z,14Z,17Z)-eicosatrienoyl-CoA + 9 CoA + 6 FAD + 9 H2O + 9 NAD+ => 10 acetyl-CoA + 6 FADH2 + 9 H+ + 9 NADH in the mitochondria. MAR03431 (EC 4.2.1.17, 1.1.1.35, 1.1.1.211, 1.3.8.7, 1.3.8.8, 1.3.8.9, 2.3.1.16), encoded by ACAA1 or HSD17B10 or ACADVL or HADHA or ACADL or ACADM or ECHS1 or HADHB or HADH or ACAA2 or ACAD9. Closed in the default model.
- 13,16,19-docosatrienoyl-CoA + 10 CoA + 7 FAD + 10 H2O + 10 NAD+ => 11 acetyl-CoA + 7 FADH2 + 10 H+ + 10 NADH in the mitochondria. MAR03432 (EC 4.2.1.17, 1.1.1.35, 1.1.1.211, 1.3.8.7, 1.3.8.8, 1.3.8.9, 2.3.1.16), encoded by ACAA1 or HSD17B10 or ACADVL or HADHA or ACADL or ACADM or ECHS1 or HADHB or HADH or ACAA2 or ACAD9. Closed in the default model.
- 10,13,16,19-docosatetraenoyl-CoA + 10 CoA + 6 FAD + 10 H2O + 10 NAD+ => 11 acetyl-CoA + 6 FADH2 + 10 H+ + 10 NADH in the mitochondria. MAR03433 (EC 4.2.1.17, 1.1.1.35, 1.1.1.211, 1.3.8.7, 1.3.8.8, 1.3.8.9, 2.3.1.16), encoded by ACAA1 or HSD17B10 or ACADVL or HADHA or ACADL or ACADM or ECHS1 or HADHB or HADH or ACAA2 or ACAD9. Closed in the default model.

Subsystem: Beta oxidation of even-chain fatty acids (mitochondrial)